Starch and sucrose metabolism in an organism or community that the file does not name
Subsystem of Klebsiella_SEED_model (itsamit/GCM), a genome-scale metabolic model of an organism or community that the file does not name. It holds 12 reactions and 21 genes.
The model file names no subsystems; reactions are grouped by the subsystem or pathway that their identifiers have in BiGG, VMH, KEGG or MetaCyc, so a group may be only a fragment of its pathway.

- H2O + Maltose -> 2 D-Glucose in the cytosol_0. maltose glucohydrolase (EC 3.2.1.20), encoded by fig|6666666.1000593.peg.2559 or fig|6666666.1000593.peg.2171 or fig|6666666.1000593.peg.2578 or fig|6666666.1000593.peg.625 or fig|6666666.1000593.peg.1801.
- Maltose + Maltotetraose <-> D-Glucose + Maltopentaose in the cytosol_0. Amylomaltase (maltotetraose) (EC 2.4.1.25, 2.4.1.8, 3.2.1.20), encoded by fig|6666666.1000593.peg.1376.
- Maltose + Maltopentaose <-> D-Glucose + Maltohexaose in the cytosol_0. Amylomaltase (maltopentaose) (EC 2.4.1.25, 2.4.1.8, 3.2.1.20), encoded by fig|6666666.1000593.peg.1376.
- H2O + Trehalose <-> D-Glucose + D-glucose-6-phosphate in the cytosol_0. alpha,alpha-Trehalose-6-phosphate phosphoglucohydrolase (EC 3.2.1.122, 3.2.1.93), encoded by fig|6666666.1000593.peg.452 or fig|6666666.1000593.peg.1666.
- Maltose + Amylotriose <-> D-Glucose + Maltotetraose in the cytosol_0. Amylomaltase (maltotriose) (EC 2.4.1.25, 2.4.1.8, 3.2.1.20), encoded by fig|6666666.1000593.peg.1376.
- H2O + Starch <-> D-Glucose + Amylose in the cytosol_0. Dextrin 6-alpha-D-glucanohydrolase (EC 3.2.1.33), encoded by fig|6666666.1000593.peg.1233 or fig|6666666.1000593.peg.3643 or fig|6666666.1000593.peg.1857.
- ATP + Glucose-1-phosphate <-> PPi + ADPglucose in the cytosol_0. ATP alpha D glucose 1 phosphate adenylyltransferase (EC 2.7.7.27), encoded by fig|6666666.1000593.peg.1367 and unknown gene.
- H2O + CELB -> 2 beta-D-Glucose in the cytosol_0. cellobiose glucohydrolase (EC 3.2.1.21), encoded by fig|6666666.1000593.peg.3138 or fig|6666666.1000593.peg.1898 or fig|6666666.1000593.peg.1091 or fig|6666666.1000593.peg.4276.
- H+ + Glucose-1-phosphate + 1,3-Bisphospho-D-glycerate <-> 3-Phosphoglycerate + alpha-D-glucose-1,6-biphosphate in the cytosol_0. 3 phospho D glyceroyl phosphate alpha D glucose 1 phosphate 6 phosphotransferase (EC 2.7.1.106), encoded by fig|6666666.1000593.peg.882.
- H2O + maltose-6-phosphate -> D-Glucose + D-glucose-6-phosphate in the cytosol_0. Maltose-6'-phosphate 6-phosphoglucohydrolase (EC 3.2.1.122), encoded by fig|6666666.1000593.peg.4652 or fig|6666666.1000593.peg.1052 or fig|6666666.1000593.peg.2503.
- H2O + CELB -> 2 D-Glucose in the cytosol_0. cellobiose glucohydrolase (EC 3.2.1.21, 3.2.1.74), encoded by fig|6666666.1000593.peg.1091 or fig|6666666.1000593.peg.3138 or fig|6666666.1000593.peg.1898.
- GTP + Glucose-1-phosphate <-> PPi + GDP-glucose in the cytosol_0. GTP:alpha-D-glucose-1-phosphate guanylyltransferase (EC 2.7.7.34), encoded by fig|6666666.1000593.peg.2682.

Genes: fig|6666666.1000593.peg.2559, fig|6666666.1000593.peg.2171, fig|6666666.1000593.peg.2578, fig|6666666.1000593.peg.625, fig|6666666.1000593.peg.1801, fig|6666666.1000593.peg.1376, fig|6666666.1000593.peg.1367, fig|6666666.1000593.peg.3138, fig|6666666.1000593.peg.1898, fig|6666666.1000593.peg.1091, fig|6666666.1000593.peg.4276, fig|6666666.1000593.peg.882, fig|6666666.1000593.peg.452, fig|6666666.1000593.peg.1666, fig|6666666.1000593.peg.4652, fig|6666666.1000593.peg.1052, fig|6666666.1000593.peg.2503, fig|6666666.1000593.peg.1233, fig|6666666.1000593.peg.3643, fig|6666666.1000593.peg.1857, fig|6666666.1000593.peg.2682